Results_151006_Anaerobic_0.25_iMM904_NADcorrected_1127_FTHFLm_g_m_n_c (tlawrence3/Tasmanian-Devil): Exchange and demand reactions
Organism: Saccharomyces cerevisiae S288C
52 reactions.

Boundary reactions, extracellular space, both ways: 1 3 beta D Glucan; 2_Hydroxybutyrate; 2_methylbutyraldehyde; 2 methyl 1 butanol; 2_methylpropanal; 2_phenylethanol; 3 Carboxy 3 hydroxy 4 methylpentanoate; 3_Methylbutanal; Acetaldehyde; 2_Oxoglutarate; S Adenosyl L methionine; L_Arginine; L_Asparagine; L_Aspartate; R R 2 3 Butanediol; Citrate; CO2; Deoxyadenosine; dTTP; episterol; Ergosterol; Ethanol; fecosterol; Formate; Fumarate; D Glucosamine 6 phosphate; D_Glucose; L_Glutamine; Glycerol; Guanine; L_Histidine; Hypoxanthine; Isoamyl_alcohol; isobutyl_alcohol; Indole 3 acetaldehyde; Indole 3 ethanol; Lanosterol; L_Lysine; Maltose; D_Mannose; L_Methionine; Oxaloacetate; Phenylacetaldehyde; Adenosine 3 5 bisphosphate; L_Phenylalanine; Pyruvate; D_Sorbitol; Succinate; Sucrose; Thymine; tetradecanoate n C140; zymosterol.